Metabolic pathways - Periplaneta americana (American cockroach) (part 9 of 9)
KEGG pathway pame01100
Organism: Periplaneta americana (American cockroach) (Eukaryotes > Animals > Insects > other Insecta)
Projected from a reference pathway through KEGG orthologs, so not all of it need apply to this organism.

[Further reactions]
- 1D-myo-Inositol 3,4,5,6-tetrakisphosphate <=> 1D-myo-Inositol 1,3,4,5,6-pentakisphosphate. ATP + 1D-myo-Inositol 3,4,5,6-tetrakisphosphate <=> ADP + 1D-myo-Inositol 1,3,4,5,6-pentakisphosphate (R03479, EC 2.7.1.134). Catalysed by inositol-1,3,4-trisphosphate 5/6-kinase / inositol-tetrakisphosphate 1-kinase: 138692255.
- Phylloquinone <=> Vitamin K1 epoxide. Phylloquinone + Oxidized dithiothreitol + H2O <=> Vitamin K1 epoxide + Dithiothreitol (R03511, EC 1.17.4.4). Catalysed by vitamin-K-epoxide reductase (warfarin-sensitive): Vkor (138714847).
- Vitamin K1 epoxide <=> Phylloquinol. Gla protein + Vitamin K1 epoxide + H2O <=> Gla protein precursor + Phylloquinol + CO2 + Oxygen (R05144, EC 4.1.1.90). Catalysed by vitamin K-dependent gamma-carboxylase: GC (138691225).
- 2-Hydroxyglutarate <=> 2-Oxoglutarate. 2-Hydroxyglutarate + FAD <=> 2-Oxoglutarate + FADH2 (R03534, EC 1.1.99.2). Catalysed by 2-hydroxyglutarate dehydrogenase: L2HGDH (138714798).
- Carbamate <=> Carbamoyl phosphate. ATP + Carbamate <=> ADP + Carbamoyl phosphate (R01395, EC 6.3.5.5). Catalysed by carbamoyl-phosphate synthase / aspartate carbamoyltransferase / dihydroorotase: r.
- L-Selenocysteine <=> L-Alanine + Hydrogen selenide. L-Selenocysteine + Reduced acceptor <=> Hydrogen selenide + L-Alanine + Acceptor (R03599, EC 4.4.1.16). Catalysed by selenocysteine lyase: 138701020.
- Hydrogen selenide <=> Selenophosphoric acid. ATP + Hydrogen selenide + H2O <=> AMP + Selenophosphoric acid + Orthophosphate (R03595, EC 2.7.9.3). Catalysed by selenide, water dikinase: 138704408.
- Selenophosphoric acid <=> L-Selenocysteinyl-tRNA(Sec). O-Phosphoseryl-tRNA(Sec) + Selenophosphoric acid + H2O <=> L-Selenocysteinyl-tRNA(Sec) + 2 Orthophosphate (R08224, EC 2.9.1.2). Catalysed by O-phospho-L-seryl-tRNASec:L-selenocysteinyl-tRNA synthase: SecS (138703248).
- Linoleate <=> Phosphatidylcholine. Phosphatidylcholine + H2O <=> 1-Acyl-sn-glycero-3-phosphocholine + Linoleate (R07064, EC 3.1.1.4). Catalysed by secretory phospholipase A2: 138694784, 138697556, 138697568, 138709068, GXIVsPLA2; phospholipase B1, membrane-associated: 138708529; cytosolic phospholipase A2: 138709226; calcium-independent phospholipase A2: iPLA2-VIA.
- Glutaminyl-tRNA <=> L-Glutamine. ATP + L-Glutamine + tRNA(Gln) <=> AMP + Diphosphate + Glutaminyl-tRNA (R03652, EC 6.1.1.18). Catalysed by glutaminyl-tRNA synthetase: GlnRS (138701309).
- 2-Dehydro-3-deoxy-L-fuconate <=> L-Fuconate. L-Fuconate <=> 2-Dehydro-3-deoxy-L-fuconate + H2O (R03688, EC 4.2.1.68). Catalysed by L-fuconate dehydratase: 138713293.
- Aminoacetone <=> Methylglyoxal. Aminoacetone + H2O + Oxygen <=> Methylglyoxal + Ammonia + Hydrogen peroxide (R02529, EC 1.4.3.4). Catalysed by monoamine oxidase: 138693039, 138693362.
- Tryparedoxin <=> Tryparedoxin disulfide. 2'-Deoxyribonucleoside diphosphate + Tryparedoxin disulfide + H2O <=> Ribonucleoside diphosphate + Tryparedoxin (R08363, EC 1.17.4.1). Catalysed by ribonucleoside-diphosphate reductase subunit M1: RnrL; ribonucleoside-diphosphate reductase subunit M2: RnrS.
- Protein lysine <=> Protein N6-methyl-L-lysine. Protein lysine + S-Adenosyl-L-methionine <=> Protein N6-methyl-L-lysine + S-Adenosyl-L-homocysteine (R03875, EC 2.1.1.354, 2.1.1.355, 2.1.1.356, 2.1.1.357, 2.1.1.359, 2.1.1.360, 2.1.1.361, 2.1.1.367). Catalysed by [histone H3]-lysine9 N-methyltransferase (ecotropic virus integration site 1 protein): 138691078; [histone H3]-lysine4 N-trimethyltransferase MLL5: 138714899; [histone H3]-lysine9 N-trimethyltransferase SUV39H: 138703365; [histone H3]-lysine9 N-trimethyltransferase EHMT: G9a (138705216); [histone H3]-lysine36 N-trimethyltransferase: Set2 (138691016); [histone H3]-lysine4/36 N-trimethyltransferase SMYD: Smyd3 (138704957); [histone H3]-lysine79 N-trimethyltransferase: gpp (138692832); [histone H4]-lysine20 N-methyltransferase SETD8: Set8 (138713118); [histone H3]-lysine27 N-trimethyltransferase EZH2: E(z) (138710618); [histone H3]-lysine36 N-dimethyltransferase SETMAR: 138696439, 138701597, 138713479, 138714888; [histone H3]-lysine4 N-trimethyltransferase PRDM7/9: 138715018.
- Protein N6-methyl-L-lysine <=> Protein N6,N6-dimethyl-L-lysine. S-Adenosyl-L-methionine + Protein N6-methyl-L-lysine <=> S-Adenosyl-L-homocysteine + Protein N6,N6-dimethyl-L-lysine (R04866, EC 2.1.1.354, 2.1.1.355, 2.1.1.356, 2.1.1.357, 2.1.1.359, 2.1.1.360, 2.1.1.362). Catalysed by [histone H3]-lysine4 N-trimethyltransferase MLL5: 138714899; [histone H3]-lysine9 N-trimethyltransferase SUV39H: 138703365; [histone H3]-lysine9 N-trimethyltransferase EHMT: G9a; [histone H3]-lysine36 N-trimethyltransferase: Set2; [histone H3]-lysine4/36 N-trimethyltransferase SMYD: Smyd3; [histone H3]-lysine79 N-trimethyltransferase: gpp; [histone H4]-N-methyl-L-lysine20 N-methyltransferase: Hmt4-20 (138714868); [histone H3]-lysine27 N-trimethyltransferase EZH2: E(z); [histone H3]-lysine36 N-dimethyltransferase SETMAR: 138696439, 138701597, 138713479, 138714888; [histone H3]-lysine4 N-trimethyltransferase PRDM7/9: 138715018.
- Protein N6,N6-dimethyl-L-lysine <=> Protein N6,N6,N6-trimethyl-L-lysine. S-Adenosyl-L-methionine + Protein N6,N6-dimethyl-L-lysine <=> S-Adenosyl-L-homocysteine + Protein N6,N6,N6-trimethyl-L-lysine (R04867, EC 2.1.1.354, 2.1.1.355, 2.1.1.356, 2.1.1.359, 2.1.1.360, 2.1.1.366). Catalysed by [histone H3]-lysine4 N-trimethyltransferase MLL5: 138714899; [histone H3]-lysine9 N-trimethyltransferase SUV39H: 138703365; [histone H3]-lysine9 N-trimethyltransferase EHMT: G9a; [histone H3]-N6,N6-dimethyl-lysine9 N-methyltransferase: egg (138701971); [histone H3]-lysine36 N-trimethyltransferase: Set2; [histone H3]-lysine4/36 N-trimethyltransferase SMYD: Smyd3; [histone H3]-lysine79 N-trimethyltransferase: gpp; [histone H3]-lysine27 N-trimethyltransferase EZH2: E(z); [histone H3]-lysine4 N-trimethyltransferase PRDM7/9: 138715018.
- Glutaminyl-tRNA <=> L-Glutamyl-tRNA(Gln). Glutaminyl-tRNA + L-Glutamate + Orthophosphate + ADP <=> L-Glutamyl-tRNA(Gln) + L-Glutamine + ATP + H2O (R03905, EC 6.3.5.7). Catalysed by aspartyl-tRNA(Asn)/glutamyl-tRNA(Gln) amidotransferase subunit A: GatA (138713052); aspartyl-tRNA(Asn)/glutamyl-tRNA(Gln) amidotransferase subunit B: GatB (138703002).
- 3-Hydroxyisovaleryl-CoA <=> 3-Methylcrotonyl-CoA. 3-Hydroxyisovaleryl-CoA <=> 3-Methylcrotonyl-CoA + H2O (R04137, EC 4.2.1.17). Catalysed by enoyl-CoA hydratase: 138701724, 138701725, 138705961, 138705962; enoyl-CoA hydratase / long-chain 3-hydroxyacyl-CoA dehydrogenase: Mtpalpha.
- 2-Acyl-1-alkyl-sn-glycero-3-phosphate <=> 1-Alkyl-2-acylglycerol. 2-Acyl-1-alkyl-sn-glycero-3-phosphate + H2O <=> 1-Alkyl-2-acylglycerol + Orthophosphate (R04162, EC 3.1.3.4). Catalysed by phospholipid phosphatase: 138699537, wun, 138699713.
- Globoside <=> alpha-D-Galactosyl-(1->4)-beta-D-galactosyl-(1->4)-beta-D-glucosyl-(1<->1)-ceramide. alpha-D-Galactosyl-(1->4)-beta-D-galactosyl-(1->4)-beta-D-glucosyl-(1<->1)-ceramide + N-Acetyl-D-galactosamine <=> Globoside + H2O (R04184, EC 3.2.1.52). Catalysed by hexosaminidase: 138696861, Hexo2, Hexo1.
- (2S,3S)-3-Hydroxy-2-methylbutanoyl-CoA <=> 2-Methylacetoacetyl-CoA. (2S,3S)-3-Hydroxy-2-methylbutanoyl-CoA + NAD+ <=> 2-Methylacetoacetyl-CoA + NADH + H+ (R04203, EC 1.1.1.178, 1.1.1.35). Catalysed by 3-hydroxyacyl-CoA dehydrogenase: 138700270; 3-hydroxyacyl-CoA dehydrogenase / 3-hydroxy-2-methylbutyryl-CoA dehydrogenase: 138703042, 138707581.
- (2S,3S)-3-Hydroxy-2-methylbutanoyl-CoA <=> 2-Methylbut-2-enoyl-CoA. (2S,3S)-3-Hydroxy-2-methylbutanoyl-CoA <=> 2-Methylbut-2-enoyl-CoA + H2O (R04204, EC 4.2.1.17). Catalysed by enoyl-CoA hydratase: 138701724, 138701725, 138705961, 138705962; enoyl-CoA hydratase / long-chain 3-hydroxyacyl-CoA dehydrogenase: Mtpalpha.
- 2-Methylbut-2-enoyl-CoA <=> (S)-2-Methylbutanoyl-CoA. (S)-2-Methylbutanoyl-CoA + Acceptor <=> 2-Methylbut-2-enoyl-CoA + Reduced acceptor (R03172, EC 1.3.8.1, 1.3.8.5, 1.3.8.7). Catalysed by butyryl-CoA dehydrogenase: Arc42, 138715216; acyl-CoA dehydrogenase: 138713160, 138713161, 138713163, 138713165, 138713166; short-chain 2-methylacyl-CoA dehydrogenase: 138696608, 138696609.
- 2-Aminoethylphosphonate <=> CMP-2-aminoethylphosphonate. CTP + 2-Aminoethylphosphonate <=> Diphosphate + CMP-2-aminoethylphosphonate (R04247, EC 2.7.7.14). Catalysed by ethanolamine-phosphate cytidylyltransferase: Pect.
- CMP-2-aminoethylphosphonate <=> Diacylglyceryl-2-aminoethylphosphonate. CMP-2-aminoethylphosphonate + 1,2-Diacyl-sn-glycerol <=> CMP + Diacylglyceryl-2-aminoethylphosphonate (R04920, EC 2.7.8.1). Catalysed by ethanolaminephosphotransferase: 138695791; choline/ethanolamine phosphotransferase: bbc.
- O-1-Alk-1-enyl-2-acyl-sn-glycero-3-phosphoethanolamine <=> 1-Alkyl-2-acylglycerophosphoethanolamine. 1-Alkyl-2-acylglycerophosphoethanolamine + 2 Ferrocytochrome b5 + Oxygen + 2 H+ <=> O-1-Alk-1-enyl-2-acyl-sn-glycero-3-phosphoethanolamine + 2 Ferricytochrome b5 + 2 H2O (R04571, EC 1.14.19.77). Catalysed by plasmanylethanolamine desaturase: Kua (138701378).
- O-1-Alk-1-enyl-2-acyl-sn-glycero-3-phosphoethanolamine <=> 1-Alkenyl-2-acylglycerol. O-1-Alk-1-enyl-2-acyl-sn-glycero-3-phosphoethanolamine + CMP <=> 1-Alkenyl-2-acylglycerol + CDP-ethanolamine (R07384, EC 2.7.8.1). Catalysed by ethanolaminephosphotransferase: 138695791; choline/ethanolamine phosphotransferase: bbc.
- O-1-Alk-1-enyl-2-acyl-sn-glycero-3-phosphoethanolamine <=> 2-Acyl-1-(1-alkenyl)-sn-glycero-3-phosphate. O-1-Alk-1-enyl-2-acyl-sn-glycero-3-phosphoethanolamine + H2O <=> 2-Acyl-1-(1-alkenyl)-sn-glycero-3-phosphate + Ethanolamine (R07385, EC 3.1.4.4). Catalysed by phospholipase D1/2: Pld; phospholipase D3/4: 138703431.
- Phosphatidylinositol-3,4,5-trisphosphate <=> 1-Phosphatidyl-D-myo-inositol 4,5-bisphosphate. Phosphatidylinositol-3,4,5-trisphosphate + H2O <=> 1-Phosphatidyl-D-myo-inositol 4,5-bisphosphate + Orthophosphate (R04513, EC 3.1.3.67). Catalysed by phosphatidylinositol-3,4,5-trisphosphate 3-phosphatase and dual-specificity protein phosphatase PTEN: Pten.
- Phosphatidylinositol-3,4,5-trisphosphate <=> 1-Phosphatidyl-D-myo-inositol 4,5-bisphosphate. ATP + 1-Phosphatidyl-D-myo-inositol 4,5-bisphosphate <=> ADP + Phosphatidylinositol-3,4,5-trisphosphate (R04545, EC 2.7.1.153). Catalysed by phosphatidylinositol-4,5-bisphosphate 3-kinase catalytic subunit alpha/beta/delta: Pi3K92E (138701120).
- D-Galactosyl-N-acetyl-D-galactosaminyl-(N-acetylneuraminyl)-D-galactosyl-D-glucosylceramide <=> N-Acetyl-D-galactosaminyl-(N-acetylneuraminyl)-D-galactosyl-D-glucosylceramide. D-Galactosyl-N-acetyl-D-galactosaminyl-(N-acetylneuraminyl)-D-galactosyl-D-glucosylceramide + H2O <=> N-Acetyl-D-galactosaminyl-(N-acetylneuraminyl)-D-galactosyl-D-glucosylceramide + D-Galactose (R04633, EC 3.2.1.23). Catalysed by beta-galactosidase: 138695354, 138696483.
- N-Acetyl-D-galactosaminyl-(N-acetylneuraminyl)-D-galactosyl-D-glucosylceramide <=> GM3. N-Acetyl-D-galactosaminyl-(N-acetylneuraminyl)-D-galactosyl-D-glucosylceramide + H2O <=> GM3 + N-Acetyl-D-galactosamine (R04586, EC 3.2.1.52). Catalysed by hexosaminidase: 138696861, Hexo2, Hexo1.
- 5-Hydroxyindoleacetaldehyde <=> 5-Hydroxyindoleacetate. 5-Hydroxyindoleacetaldehyde + NAD+ + H2O <=> 5-Hydroxyindoleacetate + H+ + NADH (R04903, EC 1.2.1.3). Catalysed by aldehyde dehydrogenase (NAD+): 138701584, 138701756, Aldh, 138709088; aldehyde dehydrogenase family 7 member A1: Aldh7A1.
- 5-Hydroxykynurenamine <=> 4,6-Dihydroxyquinoline. 5-Hydroxykynurenamine + H2O + Oxygen <=> 4,6-Dihydroxyquinoline + Ammonia + Hydrogen peroxide + H2O (R04908, EC 1.4.3.4). Catalysed by monoamine oxidase: 138693039, 138693362.
- 5-Hydroxykynurenamine <=> 5-Hydroxykynurenine. 5-Hydroxykynurenamine + CO2 <=> 5-Hydroxykynurenine (R04909, EC 4.1.1.28). Catalysed by aromatic-L-amino-acid/L-tryptophan decarboxylase: 138706390, 138706391, Ddc.
- Se-Methyl-L-selenocysteine <=> Methaneselenol. Se-Methyl-L-selenocysteine + H2O <=> Pyruvate + Ammonia + Methaneselenol (R09366, EC 4.4.1.1, 4.4.1.13). Catalysed by kynurenine---oxoglutarate transaminase / cysteine-S-conjugate beta-lyase / glutamine---phenylpyruvate transaminase: Kyat; cystathionine gamma-lyase: 138694547, 138700342, 138700343, 138700451.
- L-Selenocystathionine <=> Selenohomocysteine. L-Selenocystathionine + H2O <=> Selenohomocysteine + Ammonia + Pyruvate (R04941, EC 4.4.1.13). Catalysed by kynurenine---oxoglutarate transaminase / cysteine-S-conjugate beta-lyase / glutamine---phenylpyruvate transaminase: Kyat.
- L-Selenomethionine <=> Methaneselenol. L-Selenomethionine + H2O <=> Methaneselenol + Ammonia + 2-Oxobutanoate (R04770, EC 4.4.1.1). Catalysed by cystathionine gamma-lyase: 138694547, 138700342, 138700343, 138700451.
- L-Selenomethionine <=> Selenomethionyl-tRNA(Met). ATP + L-Selenomethionine + tRNA(Met) <=> AMP + Diphosphate + Selenomethionyl-tRNA(Met) (R04773, EC 6.1.1.10). Catalysed by methionyl-tRNA synthetase: MetRS-m (138714696), MetRS (138715233).
- D-Urobilinogen <=> Bilirubin beta-diglucuronide. Bilirubin beta-diglucuronide + 2 H2O + 3 Reduced acceptor <=> D-Urobilinogen + 2 D-Glucuronate + 3 Acceptor (R04979, EC 3.2.1.31). Catalysed by beta-glucuronidase: 138701674, 138705060, 138705072, 138705086, 138705090, 138708706.
- GA1 <=> GA2. GA1 + H2O <=> GA2 + D-Galactose (R05112, EC 3.2.1.23). Catalysed by beta-galactosidase: 138695354, 138696483.
- GA2 <=> Lactosylceramide. GA2 + H2O <=> Lactosylceramide + N-Acetyl-D-galactosamine (R03492, EC 3.2.1.52). Catalysed by hexosaminidase: 138696861, Hexo2, Hexo1.
- trans-3-Chloroacrylic acid <=> trans-3-Chloroallyl aldehyde. trans-3-Chloroallyl aldehyde + H2O <=> trans-3-Chloroacrylic acid + 2 H+ (R05237, EC 1.2.1.3). Catalysed by aldehyde dehydrogenase (NAD+): 138701584, 138701756, Aldh, 138709088.
- trans-3-Chloroallyl aldehyde <=> trans-3-Chloro-2-propene-1-ol. trans-3-Chloro-2-propene-1-ol + NAD+ <=> trans-3-Chloroallyl aldehyde + NADH + H+ (R05233, EC 1.1.1.1). Catalysed by S-(hydroxymethyl)glutathione dehydrogenase / alcohol dehydrogenase: Fdh.
- cis-3-Chloroacrylic acid <=> cis-3-Chloroallyl aldehyde. cis-3-Chloroallyl aldehyde + H2O <=> cis-3-Chloroacrylic acid + 2 H+ (R05238, EC 1.2.1.3). Catalysed by aldehyde dehydrogenase (NAD+): 138701584, 138701756, Aldh, 138709088.
- cis-3-Chloroallyl aldehyde <=> cis-3-Chloro-2-propene-1-ol. cis-3-Chloro-2-propene-1-ol + NAD+ <=> cis-3-Chloroallyl aldehyde + NADH + H+ (R05234, EC 1.1.1.1). Catalysed by S-(hydroxymethyl)glutathione dehydrogenase / alcohol dehydrogenase: Fdh.
- Chloroacetic acid <=> Chloroacetaldehyde. Chloroacetaldehyde + NAD+ + H2O <=> Chloroacetic acid + NADH + H+ (R05286, EC 1.2.1.3). Catalysed by aldehyde dehydrogenase (NAD+): 138701584, 138701756, Aldh, 138709088.
- Reduced riboflavin <=> Riboflavin. Reduced riboflavin + NADP+ <=> Riboflavin + NADPH + H+ (R05707, EC 1.5.1.30). Catalysed by biliverdin reductase / flavin reductase: 138704742, 138704751.
- 1-Phosphatidyl-1D-myo-inositol 3,5-bisphosphate <=> 1-Phosphatidyl-1D-myo-inositol 3-phosphate. ATP + 1-Phosphatidyl-1D-myo-inositol 3-phosphate <=> ADP + 1-Phosphatidyl-1D-myo-inositol 3,5-bisphosphate (R05802, EC 2.7.1.150). Catalysed by 1-phosphatidylinositol-3-phosphate 5-kinase: fab1 (138713324).
- Forssman antigen <=> Globoside. H2O + Forssman antigen <=> N-Acetyl-D-galactosamine + Globoside (R05966, EC 3.2.1.49). Catalysed by alpha-N-acetylgalactosaminidase: 138698397, 138698400.
- Globo-H <=> Galactosylgloboside. GDP-L-fucose + Galactosylgloboside <=> GDP + Globo-H (R05968, EC 2.4.1.69). Catalysed by galactoside 2-L-fucosyltransferase 1/2: 138701382.
- L-Allothreonine <=> Glycine. L-Allothreonine <=> Glycine + Acetaldehyde (R06171, EC 4.1.2.48). Catalysed by threonine aldolase: 138701694.
- Gal-TypeIIA glycolipid <=> Type IIIH glycolipid. GDP-L-fucose + Gal-TypeIIA glycolipid <=> GDP + Type IIIH glycolipid (R06031, EC 2.4.1.69). Catalysed by galactoside 2-L-fucosyltransferase 1/2: 138701382.
- D-Arabitol <=> D-Xylulose. D-Arabitol + NADP+ <=> D-Xylulose + NADPH + H+ (R07143, EC 1.1.1.287). Catalysed by D-arabinitol dehydrogenase (NADP+): 138701494, 138701497, 138701498, 138702010.
- D-Arabitol <=> D-Ribulose. D-Arabitol + NADP+ <=> D-Ribulose + NADPH + H+ (R07144, EC 1.1.1.287). Catalysed by D-arabinitol dehydrogenase (NADP+): 138701494, 138701497, 138701498, 138702010.
- 1-(1-Alkenyl)-sn-glycero-3-phosphoethanolamine <=> O-1-Alk-1-enyl-2-acyl-sn-glycero-3-phosphoethanolamine. O-1-Alk-1-enyl-2-acyl-sn-glycero-3-phosphoethanolamine + H2O <=> 1-(1-Alkenyl)-sn-glycero-3-phosphoethanolamine + Carboxylate (R07379, EC 3.1.1.4). Catalysed by secretory phospholipase A2: 138694784, 138697556, 138697568, 138709068, GXIVsPLA2; phospholipase B1, membrane-associated: 138708529; cytosolic phospholipase A2: 138709226; calcium-independent phospholipase A2: iPLA2-VIA.
- 1-(1-Alkenyl)-sn-glycero-3-phosphoethanolamine <=> 1-(1-Alkenyl)-sn-glycero-3-phosphate. 1-(1-Alkenyl)-sn-glycero-3-phosphoethanolamine + H2O <=> 1-(1-Alkenyl)-sn-glycero-3-phosphate + Ethanolamine (R07388, EC 3.1.4.39). Catalysed by lysophospholipase D: 138714856.
- 9-cis-Retinol <=> 9-cis-Retinal. 9-cis-Retinol + NADP+ <=> 9-cis-Retinal + NADPH + H+ (R08383, EC 1.1.1.-). Catalysed by dehydrogenase/reductase SDR family member 4: Dhrs4; retinol dehydrogenase 12: 138693304, 138695176, 138696039, 138706558, 138710607, 138710609, 138712118, 138712120, 138716524.
- N-Acetyl-D-galactosamine <=> N-Acetyl-alpha-D-galactosamine 1-phosphate. N-Acetyl-D-galactosamine + ATP <=> N-Acetyl-alpha-D-galactosamine 1-phosphate + ADP (R08967, EC 2.7.1.157). Catalysed by N-acetylgalactosamine kinase: 138702966.
- FADH2 <=> FAD. FAD + NADPH + H+ <=> FADH2 + NADP+ (R09520, EC 1.5.1.30). Catalysed by biliverdin reductase / flavin reductase: 138704742, 138704751.
- Phosphatidylinositol-3,4,5-trisphosphate <=> 1-Phosphatidyl-1D-myo-inositol 3,4-bisphosphate. Phosphatidylinositol-3,4,5-trisphosphate + H2O <=> 1-Phosphatidyl-1D-myo-inositol 3,4-bisphosphate + Orthophosphate (R09827, EC 3.1.3.36). Catalysed by inositol polyphosphate 5-phosphatase INPP5B/F: Ocrl; inositol polyphosphate 5-phosphatase INPP5E: INPP5E; synaptojanin: Synj.
- Leukotriene C4 <=> Leukotriene D4. Leukotriene C4 + H2O <=> Leukotriene D4 + L-Glutamate (R09875, EC 3.4.19.14). Catalysed by gamma-glutamyltranspeptidase / glutathione hydrolase / leukotriene-C4 hydrolase: 138714818, 138714828, 138714829, 138714831.
- 1D-chiro-Inositol <=> 1-Keto-D-chiro-inositol. 1D-chiro-Inositol + NAD+ <=> 1-Keto-D-chiro-inositol + NADH + H+ (R09951, EC 1.1.1.369). Catalysed by myo-inositol 2-dehydrogenase / D-chiro-inositol 1-dehydrogenase: 138709548, 138711934, 138711937.
- 2,3-Epoxymenaquinone <=> Menaquinol. 2,3-Epoxymenaquinone + Gla protein + H2O <=> Menaquinol + Gla protein precursor + CO2 + Oxygen (R09991, EC 4.1.1.90). Catalysed by vitamin K-dependent gamma-carboxylase: GC.
- 2,3-Epoxymenaquinone <=> Menaquinone. 2,3-Epoxymenaquinone + Dithiothreitol <=> Menaquinone + Oxidized dithiothreitol + H2O (R09992, EC 1.17.4.4). Catalysed by vitamin-K-epoxide reductase (warfarin-sensitive): Vkor.
- Linamarin <=> Acetone cyanohydrin. Linamarin + H2O <=> Acetone cyanohydrin + beta-D-Glucose (R10040, EC 3.2.1.21). Catalysed by beta-glucosidase: 138699424, 138699428, 138699430, 138700569.
- Very-long-chain (3R)-3-hydroxyacyl-CoA <=> Very-long-chain 3-oxoacyl-CoA. Very-long-chain (3R)-3-hydroxyacyl-CoA + NADP+ <=> Very-long-chain 3-oxoacyl-CoA + NADPH + H+ (R10826, EC 1.1.1.330). Catalysed by 17beta-estradiol 17-dehydrogenase / very-long-chain 3-oxoacyl-CoA reductase: spidey.
- Very-long-chain (3R)-3-hydroxyacyl-CoA <=> Very-long-chain trans-2,3-dehydroacyl-CoA. Very-long-chain (3R)-3-hydroxyacyl-CoA <=> Very-long-chain trans-2,3-dehydroacyl-CoA + H2O (R10827, EC 4.2.1.134). Catalysed by very-long-chain (3R)-3-hydroxyacyl-CoA dehydratase: Hacd1 (138699983), Hacd2 (138712028).
- 1-Phosphatidyl-1D-myo-inositol 3,5-bisphosphate <=> 1-Phosphatidyl-1D-myo-inositol 5-phosphate. 1-Phosphatidyl-1D-myo-inositol 3,5-bisphosphate + H2O <=> 1-Phosphatidyl-1D-myo-inositol 5-phosphate + Orthophosphate (R10928, EC 3.1.3.95). Catalysed by myotubularin-related protein 1/2: mtm (138710787); myotubularin-related protein 3/4: 138713110; myotubularin-related protein 6/7/8: Mtmr6 (138710108); myotubularin-related protein 14: EDTP (138707528).
- 1-Phosphatidyl-1D-myo-inositol 5-phosphate <=> 1-Phosphatidyl-D-myo-inositol 4,5-bisphosphate. ATP + 1-Phosphatidyl-1D-myo-inositol 5-phosphate <=> ADP + 1-Phosphatidyl-D-myo-inositol 4,5-bisphosphate (R05803, EC 2.7.1.149). Catalysed by 1-phosphatidylinositol-5-phosphate 4-kinase: PIP4K (138691131).
- (S)-2-Aminobutanoate <=> 2-Oxobutanoate. (S)-2-Aminobutanoate + 2-Oxoglutarate <=> 2-Oxobutanoate + L-Glutamate (R10991, EC 2.6.1.42). Catalysed by branched-chain amino acid aminotransferase: Bcat.
- (S)-2-Aminobutanoate <=> 2-Oxobutanoate. L-Alanine + 2-Oxobutanoate <=> Pyruvate + (S)-2-Aminobutanoate (R10992, EC 2.6.1.44). Catalysed by alanine-glyoxylate transaminase / (R)-3-amino-2-methylpropionate-pyruvate transaminase: 138703792.
- (S)-2-Aminobutanoate <=> gamma-L-Glutamyl-L-2-aminobutyrate. ATP + L-Glutamate + (S)-2-Aminobutanoate <=> ADP + Orthophosphate + gamma-L-Glutamyl-L-2-aminobutyrate (R10993, EC 6.3.2.2). Catalysed by glutamate---cysteine ligase catalytic subunit: Gclc; glutamate---cysteine ligase regulatory subunit: Gclm.
- gamma-L-Glutamyl-L-2-aminobutyrate <=> Ophthalmate. ATP + gamma-L-Glutamyl-L-2-aminobutyrate + Glycine <=> ADP + Orthophosphate + Ophthalmate (R10994, EC 6.3.2.3). Catalysed by glutathione synthase: 138695759.
- 1-Phosphatidyl-1D-myo-inositol 3,5-bisphosphate <=> 1-Phosphatidyl-1D-myo-inositol 3-phosphate. 1-Phosphatidyl-1D-myo-inositol 3,5-bisphosphate + H2O <=> 1-Phosphatidyl-1D-myo-inositol 3-phosphate + Orthophosphate (R12124, EC 3.1.3.-). Catalysed by phosphatidylinositol 3,5-bisphosphate 5-phosphatase: FIG4 (138694870).
- Polyprenol <=> Dolichol. Dolichol + NADP+ <=> Polyprenol + NADPH + H+ (R12299, EC 1.3.1.94). Catalysed by 3-oxo-5-alpha-steroid 4-dehydrogenase 3 / polyprenol reductase: 138700349.
- Dolichol <=> Dolichyl phosphate. CTP + Dolichol <=> CDP + Dolichyl phosphate (R01018, EC 2.7.1.108). Catalysed by dolichol kinase: Dolk (138704973).
- Dolichal <=> ditrans,polycis-Polyprenal. Dolichal + NADP+ <=> ditrans,polycis-Polyprenal + NADPH + H+ (R13444, EC 1.3.1.94). Catalysed by 3-oxo-5-alpha-steroid 4-dehydrogenase 3 / polyprenol reductase: 138700349.
- C22972 <=> C22966 + Hexadecanoic acid. C22972 + H2O <=> C22966 + Hexadecanoic acid (R12687, EC 3.-.-.-). Catalysed by GPI inositol-deacylase: PGAP1.
- C22966 <=> C22967. C22966 + H2O <=> C22967 + Unsaturated fatty acid (R13395, EC 3.1.1.-). Catalysed by post-GPI attachment to proteins factor 3: PGAP3.
- Daidzin <=> Daidzein. Daidzin + H2O <=> Daidzein + beta-D-Glucose (R13051, EC 3.2.1.21). Catalysed by beta-glucosidase: 138699424, 138699428, 138699430, 138700569.
- Acyl-[acyl-carrier protein] + Malonyl-[acyl-carrier protein] <=> 3-Oxoacyl-[acyl-carrier protein] + CO2 + Acyl-carrier protein (R02768, EC 2.3.1.179). Catalysed by 3-oxoacyl-[acyl-carrier-protein] synthase II: 138715184.

[Other genes on the map]
- 138703619: uncharacterized protein [K00411; EC 7.1.1.8]
- 138710947: cytochrome b-c1 complex subunit Rieske, mitochondrial-like [K00411; EC 7.1.1.8]
- 138694165: cytochrome b-like [K00412]
- 138694168: cytochrome b-like [K00412]
- 138702802: LOW QUALITY PROTEIN: cytochrome b-like [K00412]
- Cyt-c1 (138703671): (RefSeq) cytochrome c1, heme protein, mitochondrial [K00413]
- 138701235: cytochrome b-c1 complex subunit 6, mitochondrial-like [K00416]
- 138703200: cytochrome b-c1 complex subunit 7-like [K00417]
- UQCR-Q (138701617): (RefSeq) cytochrome b-c1 complex subunit 8 [K00418]
- 138690957: acyl-CoA Delta-9 desaturase-like [K00507; EC 1.14.19.1]
- 138690964: acyl-CoA Delta-9 desaturase-like [K00507; EC 1.14.19.1]
- 138695067: acyl-CoA Delta-9 desaturase-like [K00507; EC 1.14.19.1]
- 138695070: stearoyl-CoA desaturase 5-like [K00507; EC 1.14.19.1]
- 138695071: acyl-CoA Delta-9 desaturase-like [K00507; EC 1.14.19.1]
- 138704565: acyl-CoA Delta-9 desaturase-like [K00507; EC 1.14.19.1]
- 138704570: acyl-CoA Delta-9 desaturase-like [K00507; EC 1.14.19.1]
- 138706160: acyl-CoA Delta-9 desaturase-like [K00507; EC 1.14.19.1]
- 138712208: acyl-CoA Delta-9 desaturase-like isoform X1 [K00507; EC 1.14.19.1]
- 138712209: acyl-CoA Delta-9 desaturase-like isoform X1 [K00507; EC 1.14.19.1]
- 138712211: acyl-CoA Delta-9 desaturase [K00507; EC 1.14.19.1]
- 138714694: acyl-CoA Delta-9 desaturase-like [K00507; EC 1.14.19.1]
- 138714695: acyl-CoA Delta(11) desaturase-like isoform X1 [K00507; EC 1.14.19.1]
- 138715608: acyl-CoA Delta(11) desaturase-like [K00507; EC 1.14.19.1]
- Hsepi (138700869): (RefSeq) D-glucuronyl C5-epimerase [K01793; EC 5.1.3.17]
- 138694248: flagellum-specific ATP synthase-like [K02112; EC 7.1.2.2, 7.2.2.1]
- ATPsynB (138698708): (RefSeq) ATP synthase subunit b, mitochondrial [K02127]
- 138698989: ATP synthase subunit b, mitochondrial-like [K02127]
- ATPsynC (138713888): (RefSeq) ATP synthase lipid-binding protein, mitochondrial isoform X1 [K02128]
- ATPsynE (138694329): (RefSeq) ATP synthase subunit e, mitochondrial [K02129]
- ATPsynF (138706598): (RefSeq) putative ATP synthase subunit f, mitochondrial [K02130]
- ATPsynCF6 (138699618): (RefSeq) ATP synthase-coupling factor 6, mitochondrial [K02131]
- blw (138695138): (RefSeq) ATP synthase subunit alpha, mitochondrial [K02132]
- ATPsynbeta (138715154): (RefSeq) ATP synthase subunit beta, mitochondrial [K02133; EC 7.1.2.2]
- ATPsyndelta (138690973): (RefSeq) ATP synthase subunit delta, mitochondrial [K02134]
- ATPsyngamma (138698236): (RefSeq) ATP synthase subunit gamma, mitochondrial [K02136]
- 138708814: ATP synthase subunit gamma, mitochondrial-like [K02136]
- ATPsynO (138703369): (RefSeq) ATP synthase subunit O, mitochondrial [K02137]
- ATPsynD (138696633): (RefSeq) ATP synthase subunit d, mitochondrial [K02138]
- ATPsynG (138703073): (RefSeq) ATP synthase subunit g, mitochondrial [K02140]
- 138695748: V-type proton ATPase subunit H-like [K02144]
- VhaSFD (138716474): (RefSeq) V-type proton ATPase subunit H isoform X1 [K02144]
- 138694244: V-type ATP synthase alpha chain-like [K02145; EC 7.1.2.2]
- VhaAC39-1 (138711132): (RefSeq) V-type proton ATPase subunit d [K02146]
- 138694243: V-type ATP synthase beta chain-like [K02147]
- Vha55 (138697693): (RefSeq) V-type proton ATPase subunit [K02147]
- Vha44 (138699798): (RefSeq) V-type proton ATPase subunit [K02148]
- A1BG (1): V-type H+-transporting ATPase subunit D [K02149]
- Vha36-1 (138694354): (RefSeq) V-type proton ATPase subunit [K02149]
- Vha26 (138698712): (RefSeq) V-type proton ATPase subunit E [K02150]
- Vha14-1 (138694571): (RefSeq) V-type proton ATPase subunit F [K02151]
- Vha13 (138695763): (RefSeq) V-type proton ATPase subunit G [K02152]
- 138696571: V-type proton ATPase subunit e 2-like [K02153]
- 138694741: V-type proton ATPase 116 kDa subunit a 1-like isoform X1 [K02154]
- 138694742: V-type proton ATPase 116 kDa subunit a 1-like [K02154]
- Vha100-1 (138696992): (RefSeq) V-type proton ATPase 116 kDa subunit a 1 isoform X1 [K02154]
- 138699978: V-type proton ATPase 116 kDa subunit a 1-like [K02154]
- 138697679: V-type proton ATPase 16 kDa proteolipid subunit c-like [K02155]
- 138698072: V-type proton ATPase 16 kDa proteolipid subunit c-like [K02155]
- 138698252: V-type proton ATPase 16 kDa proteolipid subunit c-like isoform X1 [K02155]
- 138698392: V-type proton ATPase 16 kDa proteolipid subunit c [K02155]
- 138698813: V-type proton ATPase 16 kDa proteolipid subunit c-like [K02155]
- 138703638: V-type proton ATPase 16 kDa proteolipid subunit c-like [K02155]
- 138706409: V-type proton ATPase 16 kDa proteolipid subunit c-like [K02155]
- 138694163: uncharacterized protein [K02256; EC 7.1.1.9]
- 138694164: uncharacterized protein [K02256; EC 7.1.1.9]
- 138694167: uncharacterized protein [K02256; EC 7.1.1.9]
- 138694169: uncharacterized protein [K02256; EC 7.1.1.9]
- Cox11 (138703686): (RefSeq) cytochrome c oxidase assembly protein ctaG [K02258]
- 138695999: cytochrome c oxidase subunit 4 isoform 1, mitochondrial-like [K02263]
- 138695347: cytochrome c oxidase subunit 5A, mitochondrial-like [K02264]
- 138712421: cytochrome c oxidase subunit 5A, mitochondrial-like [K02264]
- 138695958: cytochrome c oxidase subunit 5B, mitochondrial-like [K02265]
- levy (138715810): (RefSeq) cytochrome c oxidase subunit 6A, mitochondrial [K02266]
- COX6B (138713275): (RefSeq) uncharacterized protein COX6B [K02267]
- 138693028: cytochrome c oxidase subunit 7A, mitochondrial-like [K02270]
- 138699954: cytochrome c oxidase subunit 7A, mitochondrial-like [K02270]
- 138715469: cytochrome c oxidase subunit 7A1, mitochondrial-like [K02270]
- 138706296: cytochrome c oxidase subunit 7C, mitochondrial-like [K02272]
- 138696566: fucose mutarotase-like [K02431; EC 5.1.3.29]
- Oscillin (138709348): (RefSeq) glucosamine-6-phosphate isomerase isoform X1 [K02564; EC 3.5.99.6]
- sfl (138694446): (RefSeq) bifunctional heparan sulfate N-deacetylase/N-sulfotransferase [K02577; EC 3.5.1.-, 2.8.2.8]
- 138698373: acetyl-coenzyme [K03372; EC 2.3.1.-]
- 138707822: V-type proton ATPase 21 kDa proteolipid subunit c''-like [K03661]
- 138708110: V-type proton ATPase 21 kDa proteolipid subunit c''-like [K03661]
- 138713341: V-type proton ATPase 21 kDa proteolipid subunit c''-like [K03661]
- 138703744: V-type proton ATPase subunit S1-like [K03662]
- 138706793: uncharacterized protein [K03662]
- 138707476: V-type proton ATPase subunit S1-like [K03662]
- ND-18 (138713127): (RefSeq) NADH dehydrogenase [ubiquinone] iron-sulfur protein 4, mitochondrial [K03937]
- ND-15 (138699765): (RefSeq) NADH dehydrogenase [ubiquinone] iron-sulfur protein 5 [K03938]
- ND-MWFE (138715274): (RefSeq) NADH dehydrogenase [ubiquinone] 1 alpha subcomplex subunit 1 [K03945]
- ND-13B (138695035): (RefSeq) NADH dehydrogenase [ubiquinone] 1 alpha subcomplex subunit 5 [K03949]
- ND-B14 (138691126): (RefSeq) NADH dehydrogenase [ubiquinone] 1 alpha subcomplex subunit 6 [K03950]
- ND-19 (138705752): (RefSeq) NADH dehydrogenase [ubiquinone] 1 alpha subcomplex subunit 8 [K03952]
- ND-39 (138698356): (RefSeq) NADH dehydrogenase [ubiquinone] 1 alpha subcomplex subunit 9, mitochondrial [K03953]
- ND-42 (138705273): (RefSeq) NADH dehydrogenase [ubiquinone] 1 alpha subcomplex subunit 10, mitochondrial [K03954]
- ND-ACP (138701477): (RefSeq) acyl carrier protein, mitochondrial isoform X1 [K03955]
- ND-B15 (138712456): (RefSeq) NADH dehydrogenase [ubiquinone] 1 beta subcomplex subunit 4 [K03960]
- ND-SGDH (138714717): (RefSeq) NADH dehydrogenase [ubiquinone] 1 beta subcomplex subunit 5, mitochondrial [K03961]
- ND-B17 (138695033): (RefSeq) uncharacterized protein ND-B17 [K03962]
- ND-B18 (138706679): (RefSeq) NADH dehydrogenase [ubiquinone] 1 beta subcomplex subunit 7 [K03963]
- 138700380: NADH dehydrogenase [ubiquinone] 1 beta subcomplex subunit 9-like [K03965]
- 138700381: NADH dehydrogenase [ubiquinone] 1 beta subcomplex subunit 9-like [K03965]
- ND-PDSW (138706698): (RefSeq) NADH dehydrogenase [ubiquinone] 1 beta subcomplex subunit 10 [K03966]
- ND-B14.5B (138701799): (RefSeq) NADH dehydrogenase [ubiquinone] 1 subunit C2 [K03968]
- GAA1 (138695965): (RefSeq) glycosylphosphatidylinositol anchor attachment 1 protein [K05289]
- PIG-K (138696874): (RefSeq) putative GPI-anchor transamidase [K05290]
- PIG-S (138700850): (RefSeq) GPI transamidase component PIG-S [K05291]
- PIG-T (138696419): (RefSeq) GPI transamidase component PIG-T isoform X1 [K05292]
- PIG-U (138699445): (RefSeq) phosphatidylinositol glycan anchor biosynthesis class U protein [K05293]
- 138700223: cytochrome c [K08738]
- NP15.6 (138704770): (RefSeq) NADH dehydrogenase [ubiquinone] 1 beta subcomplex subunit 11, mitochondrial [K11351]
- 138703694: probable NADH dehydrogenase [ubiquinone] 1 alpha subcomplex subunit 12 [K11352]
- ND-B16.6 (138712027): (RefSeq) NADH dehydrogenase [ubiquinone] 1 alpha subcomplex subunit 13 [K11353]
- spo (138693099): (RefSeq) cytochrome P450 307a1 [K14939]
- 138696900: cytochrome P450 307a1-like [K14939]
- 138696852: 6-phosphofructo-2-kinase/fructose-2, 6-bisphosphatase 4-like [K19029; EC 2.7.1.105, 3.1.3.46]
- Pfrx (138700897): (RefSeq) 6-phosphofructo-2-kinase/fructose-2, 6-bisphosphatase 1 isoform X1 [K19029; EC 2.7.1.105, 3.1.3.46]
- 138701054: aromatic-L-amino-acid decarboxylase-like [K22329; EC 4.1.1.25]
- 138701055: aromatic-L-amino-acid decarboxylase-like [K22329; EC 4.1.1.25]
- 138701056: aromatic-L-amino-acid decarboxylase-like [K22329; EC 4.1.1.25]
- 138702158: aromatic-L-amino-acid decarboxylase-like [K22329; EC 4.1.1.25]

[Modules complete in this genome]
- Serine biosynthesis, glycerate-3P => serine (M00020)
- GABA (gamma-Aminobutyrate) shunt (M00027)
- C10-C20 isoprenoid biosynthesis, non-plant eukaryotes (M00367)
- Methionine degradation (M00035)
- Ubiquinone biosynthesis, eukaryotes, 4-hydroxybenzoate + polyprenyl-PP => ubiquinone (M00128)
- Pyrimidine degradation, uracil => beta-alanine, thymine => 3-aminoisobutanoate (M00046)
- Guanine ribonucleotide biosynthesis, IMP => GDP,GTP (M00050)
- Pyrimidine ribonucleotide biosynthesis, UMP => UDP/UTP,CDP/CTP (M00052)
- Inositol phosphate metabolism, PI=> PIP2 => Ins(1,4,5)P3 => Ins(1,3,4,5)P4 (M00130)
- Inositol phosphate metabolism, Ins(1,3,4,5)P4 => Ins(1,3,4)P3 => myo-inositol (M00131)
- Inositol phosphate metabolism, Ins(1,3,4)P3 => phytate (M00132)
- Polyamine biosynthesis, arginine => ornithine => putrescine (M00134)
- Deoxyribonucleotide biosynthesis, ADP/GDP/CDP/UDP => dATP/dGTP/dCTP/dUTP (M00053)
- Leucine degradation, leucine => acetoacetate + acetyl-CoA (M00036)
- beta-Oxidation, acyl-CoA synthesis (M00086)
- GABA biosynthesis, eukaryotes, putrescine => GABA (M00135)
- C1-unit interconversion, eukaryotes (M00141)
- N-glycan precursor biosynthesis (M00055)
- Glycosaminoglycan biosynthesis, linkage tetrasaccharide (M00057)
- Glycosaminoglycan biosynthesis, chondroitin sulfate backbone (M00058)
- Glycosaminoglycan biosynthesis, heparan sulfate backbone (M00059)
- Cysteine biosynthesis, homocysteine + serine => cysteine (M00338)
- Tyrosine degradation, tyrosine => homogentisate (M00044)
- Histidine degradation, histidine => N-formiminoglutamate => glutamate (M00045)
- Succinate dehydrogenase (ubiquinone) (M00148)
- Citrate cycle, first carbon oxidation, oxaloacetate => 2-oxoglutarate (M00010)
- Citrate cycle, second carbon oxidation, 2-oxoglutarate => oxaloacetate (M00011)
- Glycolysis, core module involving three-carbon compounds (M00002)
- Gluconeogenesis, oxaloacetate => fructose-6P (M00003)
- Pentose phosphate pathway (Pentose phosphate cycle) (M00004)
- PRPP biosynthesis, ribose-5P => PRPP (M00005)
- Pentose phosphate pathway, oxidative phase, glucose-6P => ribulose-5P (M00006)
- Glycolysis (Embden-Meyerhof pathway), glucose => pyruvate (M00001)
- Glutathione biosynthesis, glutamate => glutathione (M00118)
- Fatty acid elongation in endoplasmic reticulum (M00415)
- Pentose phosphate pathway, non-oxidative phase, fructose-6P => ribose-5P (M00007)
- Citrate cycle (TCA cycle, Krebs cycle) (M00009)
- Glucuronate pathway (uronate pathway) (M00014)
- Proline biosynthesis, glutamate => proline (M00015)
- Coenzyme A biosynthesis, pantothenate => CoA (M00120)
- C5 isoprenoid biosynthesis, mevalonate pathway (M00095)
- Acylglycerol degradation (M00098)
- Sphingosine biosynthesis (M00099)
- Sphingosine degradation (M00100)
- Cytochrome bc1 complex respiratory unit (M00151)
- UDP-Glc biosynthesis, Glc => UDP-Glc (M00549)
- Glycine cleavage system (M00621)
- Galactose degradation, Leloir pathway, galactose => alpha-D-glucose-1P (M00632)
- UDP-Gal biosynthesis, Gal => UDP-Gal (M00554)
- N-glycan precursor trimming (M00073)
- Dermatan sulfate degradation (M00076)
- V-type ATPase, eukaryotes (M00160)
- Heparan sulfate degradation (M00078)
- Fatty acid biosynthesis, initiation (M00082)
- Fatty acid biosynthesis, elongation (M00083)
- Pyruvate oxidation, pyruvate => acetyl-CoA (M00307)
- Fatty acid elongation in mitochondria (M00085)
- beta-Oxidation (M00087)
- Triacylglycerol biosynthesis (M00089)
- Phosphatidylcholine (PC) biosynthesis, choline => PC (M00090)
- Phosphatidylethanolamine (PE) biosynthesis, ethanolamine => PE (M00092)
- Ceramide biosynthesis (M00094)
- beta-Oxidation, peroxisome, VLCFA (M00861)
- Heme biosynthesis, animals and fungi, glycine => heme (M00868)
- Tetrahydrobiopterin biosynthesis, GTP => BH4 (M00842)
- Arginine biosynthesis, ornithine => arginine (M00844)
- Glycogen degradation, glycogen => glucose-6P (M00855)
- Molybdenum cofactor biosynthesis, GTP => molybdenum cofactor (M00880)
- UDP-GlcNAc biosynthesis, eukaryotes, Fru-6P => UDP-GlcNAc (M00892)
- Pyrimidine deoxyribonucleotide biosynthesis, UDP => dTTP (M00938)
- Proline degradation, proline => glutamate (M00970)
- Proline metabolism (M00972)
- Guanine ribonucleotide degradation, GMP => Urate (M00959)
- Adenine ribonucleotide degradation, AMP => Urate (M00958)
- GDP-L-Fuc biosynthesis, GDP-Man => GDP-L-Fuc (M01016)
- GPI-anchor remodeling (M00983)
- Molting hormone biosynthesis, insects, 2,22,25-trideoxyecdysone => ecdysone => 20-hydroxyecdysone (M01013)
- UDP-GlcNAc biosynthesis, GlcNAc => UDP-GlcNAc (M01003)
- GDP-Man biosynthesis, Man => GDP-Man (M01015)
- GDP-Man biosynthesis, Fru-6P => GDP-Man (M01000)
